AGORA2 Bacillus subtilis subsp subtilis str SMY, a genome-scale metabolic model of Bacillus subtilis subsp subtilis str SMY: subsystems with one or two reactions

Polycyclic aromatic hydrocarbon degradation
- 1-Hydroxy-2-naphthoate + 2 H+ + NADH + O2 => 1,2-Naphthalenediol + CO2 + H2O + NAD+ in the cytosol. Salicylate hydroxylase (EC 1.14.13.1), encoded by SMY_RS04130.
- H+ + NADH + O2 + Salicylic acid, o-Hydroxybenzoic acid => Catechol + CO2 + H2O + NAD+ in the cytosol. salicylate,NADH:oxygen oxidoreductase (1-hydroxylating, decarboxylating) (EC 1.14.13.1), encoded by SMY_RS04130.

Benzoate degradation
- 2-Hydroxymuconate <=> 4-Oxalocrotonate in the cytosol. 4-oxalocrotonate tautomerase (EC 5.3.2.6), encoded by SMY_RS20360.
- 2-Carboxy-2,5-dihydro-5-oxofuran-2-acetate + H+ => 5-Oxo-4,5-dihydrofuran-2-acetate + CO2 in the cytosol. 4-carboxymuconolactone decarboxylase (EC 4.1.1.44), encoded by SMY_RS23455.

Carbon fixation pathways in prokaryotes
- 3-hydroxypropanoyl-CoA(4-) <=> H2O + acryloyl-CoA(4-) in the cytosol. 3-Hydroxypropionyl-CoA hydro-lyase, encoded by SMY_RS15560 or SMY_RS09490.

Aminobenzoate degradation
- 4-nitrophenyl phosphate(2-) + H2O => H+ + phosphate + 4-Hydroxynitrobenzene, p-Nitrophenol in the cytosol. 4-Nitrophenyl phosphate phosphohydrolase (EC 3.1.3.1, 3.1.3.2, 3.1.3.41), encoded by SMY_RS03300 or SMY_RS05345.
- Benzamide + H2O => benzoate + Ammonium in the cytosol. Acylamide aminohydrolase (EC 3.5.1.4), encoded by SMY_RS07600.

Oxidative phosphorylation
- 4 H+ [cytosol] + 0.5 O2 [cytosol] + Ubiquinol-8 [cytosol] => H2O [cytosol] + 4 H+ [extracellular space] + Ubiquinone-8 [cytosol]. Cytochrome Cbb3 oxidase (Ubiquinol) (EC 1.10.3.10), encoded by 535024.3.596_5.peg or 535024.3.597_6.peg or 535024.3.598_7.peg or 535024.3.599_8.peg.
- H2O + Diphosphate => H+ + 2 phosphate in the cytosol. Inorganic Diphosphatase (EC 3.6.1.1), encoded by SMY_RS21965.

Nucleotide sugar metabolism
- dTTP + D-Glucose 1-phosphate + H+ => dTDP-glucose(2-) + Diphosphate in the cytosol. Glucose-1-Phosphate Thymidylyltransferase (EC 2.7.7.24), encoded by SMY_RS20515.
- dTDP-glucose(2-) => dTDP-4-dehydro-6-deoxy-alpha-D-glucose(2-) + H2O in the cytosol. DTDPglucose 4, 6-Dehydratase (EC 4.2.1.46), encoded by SMY_RS20510.

Heparan sulfate degradation
- H2O + Lactulose => D-Fructose + D-Galactose in the cytosol. B-galactosidase (Lactulose), encoded by 535024.3.2618_16.peg or 535024.3.3971_16.peg.

tRNA Charging
- L-Glutamyl-tRNA(Glu) + H+ + NADPH => L-Glutamate 1-semialdehyde + NADP+ + tRNA (Glu) in the cytosol. glutamyl-tRNA reductase (EC 1.2.1.70), encoded by SMY_RS15365.
- ATP + L-glutamate + tRNA (Glu) => AMP + L-Glutamyl-tRNA(Glu) + Diphosphate in the cytosol. Glutamyl-tRNA synthetase (EC 6.1.1.17), encoded by SMY_RS00605.

Miscellaneous
- CO2 + H2O <=> H+ + Bicarbonate in the cytosol. Carboxylic Acid Dissociation (EC 4.2.1.1), encoded by SMY_RS16655 or SMY_RS18865.

Lipopolysaccharide biosynthesis
- ADP-L-glycero-D-manno-heptose + glucosyl-glucosyl-galactosyl-glucosyl-inner core oligosaccharide lipid A => ADP + core oligosaccharide lipid A + H+ in the cytosol. heptosyltransferase IV (LPS core synthesis) (EC 2.4.1.56), encoded by SMY_RS16770 or SMY_RS16755.
- dTDP-4-dehydro-6-deoxy-L-mannose(2-) + H+ + NADPH <=> dTDP-L-rhamnose + NADP+ in the cytosol. dTDP-4-dehydrorhamnose reductase, reversible (EC 1.1.1.133), encoded by SMY_RS20500 or SMY_RS20505.

Squalene and cholesterol synthesis
- CoA + H+ + Hydroxymethylglutaryl-CoA <=> Acetoacetyl-CoA + Acetyl-CoA + H2O in the cytosol. Hydroxymethylglutaryl CoA synthase (EC 2.3.3.10), encoded by SMY_RS09480.
- Isopentenyl diphosphate <=> Dimethylallyl diphosphate in the cytosol. Isopentenyl-Diphosphate D-Isomerase (EC 5.3.3.2), encoded by SMY_RS12570.

Selenoamino acid metabolism
- H2O + selenomethionine <=> 2-Oxobutanoate + Methaneselenol + Ammonium in the cytosol. Cystathionine Gamma-Lyase (EC 4.4.1.1), encoded by 535024.3.1875.peg.

Biosynthesis of siderophore group nonribosomal peptides
- H2O + Isochorismate => 2,3-Dihydro-2,3-dihydroxybenzoate + Pyruvate in the cytosol. isochorismatase (EC 3.3.2.1), encoded by SMY_RS02925.
- Isochorismate => Pyruvate + Salicylic acid, o-Hydroxybenzoic acid in the cytosol. Isochorismate pyruvate-lyase (salicylate-forming) (EC 4.1.99.-), encoded by SMY_RS07815.

Lipoate metabolism
- ATP + Lipoate <=> lipoyl-AMP(1-) + Diphosphate in the cytosol. RE1944 (EC 2.3.1.65), encoded by SMY_RS05780.

Zeatin biosynthesis
- 2-[(2R,5Z)-2-Carboxy-4-methylthiazol-5(2H)-ylidene]ethyl phosphate <=> 4-Methyl-5-[2-(phosphonooxy)ethyl]-1,3-thiazole-2-carboxylate in the cytosol. Thiazole tautomerase (TenI), encoded by 535024.3.228_3.peg.

Others
- H2O + Peptide-L-methionine + Oxidized thioredoxin <=> Peptide-L-methionine (R)-S-oxide + Reduced thioredoxin in the cytosol. Peptide-methionine thioredoxin-disulfide S-oxidoreductase, encoded by SMY_RS11945.